Glycerolipid metabolism in an organism or community that the file does not name
Subsystem of bin_41 (hariszaf/microbetag), a genome-scale metabolic model of an organism or community that the file does not name. It holds 3 reactions and 6 genes.
The model file names no subsystems; reactions are grouped by the subsystem or pathway that their identifiers have in BiGG, VMH, KEGG or MetaCyc, so a group may be only a fragment of its pathway.

reaction | equation | compartment | EC | gene rule | PMID
Alcohol dehydrogenase  glycerol  NADP | D-Glyceraldehyde + H+ + NADPH <-> Glycerol + NADP+ | cytosol | 1.1.1.2, 1.1.1.21, 1.1.1.372, 1.1.1.72 | bin_41_peg_1988 or bin_41_peg_6500 or bin_41_peg_7340 | -
Dihydroxyacetone kinase | ATP + Dihydroxyacetone -> ADP + Dihydroxyacetone phosphate + H+ | cytosol | 2.7.1.29 | bin_41_peg_3951 | -
D-Glyceraldehyde dehydrogenase | D-Glyceraldehyde + H2O + NAD+ -> (R)-Glycerate + 2 H+ + NADH | cytosol | 1.2.1.3 | bin_41_peg_1388 or bin_41_peg_5649 | -